NAD metabolism in Escherichia coli KTE235
Subsystem of AGORA2 Escherichia coli KTE235, a genome-scale metabolic model of Escherichia coli KTE235, version 2.01. It holds 20 reactions and 27 genes.

reaction | equation | compartment | EC | gene rule | PMID
ASPO1: L-aspartate oxidase | L-aspartate + H2O + O2 -> Hydrogen peroxide + Ammonium + Oxaloacetate | cytosol | 1.4.3.16 | WP_001094406.1 or A195_RS12895 | -
ASPO5: L-aspartate oxidase | L-aspartate + Fumarate -> H+ + Iminoaspartate + Succinate | cytosol | 1.4.3.16 | - | -
QULNS: quinolinate synthase | Dihydroxyacetone phosphate + Iminoaspartate -> 2 H2O + phosphate + quinolinate(2-) | cytosol | 4.1.99.- | 1181779.3.377.peg | -
NNDPR: Nicotinate-Nucleotide Diphosphorylase (Carboxylating) | 2 H+ + 5-Phospho-alpha-D-ribose 1-diphosphate + quinolinate(2-) -> CO2 + Nicotinate D-ribonucleotide + Diphosphate | cytosol | 2.4.2.19 | 1181779.3.4702.peg | -
NNATr: Nicotinate-Nucleotide Adenylyltransferase | ATP + H+ + Nicotinate D-ribonucleotide -> Deamino-NAD+ + Diphosphate | cytosol | 2.7.7.1, 2.7.7.18 | 1181779.3.273_4.peg | -
NADS1: NAD synthase (nh3) | ATP + Deamino-NAD+ + Ammonium -> AMP + H+ + NAD+ + Diphosphate | cytosol | 6.3.1.5, 6.3.5.1 | 1181779.3.1546.peg | -
NADS2: NAD Synthase (Glutamine-Hydrolysing) | ATP + Deamino-NAD+ + L-glutamine + H2O -> AMP + L-glutamate + H+ + NAD+ + Diphosphate | cytosol | 6.3.5.1 | WP_000970165.1 | -
NNDMBRT: Nicotinate-nucleotide dimethylbenzimidazole phosphoribosyltransferase | 5,6-Dimethylbenzimidazole + Nicotinate D-ribonucleotide -> N1-(5-Phospho-alpha-D-ribosyl)-5,6-dimethylbenzimidazole + H+ + Nicotinate | cytosol | 2.4.2.21 | WP_001193776.1 or A195_RS15935 | -
NAPRT: NAPRTase | H+ + Nicotinate + 5-Phospho-alpha-D-ribose 1-diphosphate -> Nicotinate D-ribonucleotide + Diphosphate | cytosol | 2.4.2.11 | A195_RS21700 or WP_001305916.1 | -
NT5C: Nicotinate D-Ribonucleotide Phosphohydrolase | H2O + Nicotinate D-ribonucleotide -> Nicotinate D-ribonucleoside + phosphate | cytosol | 3.1.3.-, 3.1.3.5 | A195_RS05375 or A195_RS00425 | -
NP1_r: nucleotide phosphatase | H+ + Nicotinate + alpha-D-Ribose 1-phosphate <-> Nicotinate D-ribonucleoside + phosphate | cytosol | 2.4.2.1 | A195_RS03045 or WP_000224877.1 | -
ASPO6: L-aspartate oxidase | L-aspartate + O2 -> Hydrogen peroxide + H+ + Iminoaspartate | cytosol | 1.4.3.16 | 1181779.3.2472.peg | -
NADK: NAD Kinase | ATP + NAD+ -> ADP + H+ + NADP+ | cytosol | 2.7.1.23 | A195_RS12485 | -
NADK2: NAD kinase (dTTP) | dTTP + NAD+ -> dTDP + H+ + NADP+ | cytosol | 2.7.1.23 | A195_RS12485 | -
NADPPPS: NADP phosphatase | H2O + NADP+ -> NAD+ + phosphate | cytosol | 3.1.3.-, 3.1.3.1, 3.1.3.2 | WP_001309561.1 | -
NMNAT: nicotinamide-nucleotide adenylyltransferase | ATP + H+ + NMN -> NAD+ + Diphosphate | cytosol | 2.7.7.1, 2.7.7.18 | A195_RS03015 or A195_RS23425 | -
NMNPH: NMN phosphatase | ADP + H+ + NMN -> ATP + N-Ribosylnicotinamide | cytosol | 3.1.3.2 | A195_RS03015 or A195_RS02820 | -
PNP: Purine-Nucleoside Phosphorylase | phosphate + N-Ribosylnicotinamide <-> H+ + Nicotinamide + alpha-D-Ribose 1-phosphate | cytosol | 2.4.2.-, 2.4.2.1 | A195_RS03045 or WP_000224877.1 | -
NNAM: nicotinamidase | H2O + Nicotinamide -> Nicotinate + Ammonium | cytosol | 3.5.1.19 | A195_RS17225 | -
THD1: NAD(P) transhydrogenase (B-specific) | NAD+ + NADPH <-> NADH + NADP+ | cytosol | 1.6.1.1 | (WP_001120810.1 or A195_RS05270) or A195_RS18045 or (A195_RS18050 or WP_000014036.1) | -

Genes: WP_001094406.1, A195_RS12895, 1181779.3.2472.peg, A195_RS12485, WP_001309561.1, 1181779.3.1546.peg, WP_000970165.1, A195_RS21700, WP_001305916.1, A195_RS03015, A195_RS23425, A195_RS02820, A195_RS17225, 1181779.3.273_4.peg, WP_001193776.1, A195_RS15935, 1181779.3.4702.peg, A195_RS03045, WP_000224877.1, A195_RS05375, A195_RS00425, 1181779.3.377.peg, WP_001120810.1, A195_RS05270, A195_RS18045, A195_RS18050, WP_000014036.1